Pathway: Bacterial chemotaxis - Mycobacterium avium subsp. paratuberculosis E1
KEGG pathway mavi02030
Organism: Mycobacterium avium subsp. paratuberculosis E1 (Prokaryotes > Bacteria > Actinomycetota > Mycobacterium)
The steps and any description are KEGG's general ones. This genome's genes are matched to them by orthology.
Class: Cellular Processes > Cell motility

Genes
- RC58_02685: protein-glutamate methylesterase [K03412; EC 3.1.1.61, 3.5.1.44]
- RC58_02700: chemotaxis protein CheY [K03412; EC 3.1.1.61, 3.5.1.44]
- RC58_02695: chemotaxis protein CheR [K00575, K13924; EC 2.1.1.80, 2.1.1.80, 3.1.1.61]
